A KEGG organism pathway
Organism: Pseudoalteromonas lipolytica (Prokaryotes > Bacteria > other Gammaproteobacteria > Pseudoalteromonas) (part 2 of 8)
The steps and any description are KEGG's general ones. This genome's genes are matched to them by orthology.

[Reaction sequence 6]
(10) (S)-3-Methyl-2-oxopentanoic acid <=> L-Isoleucine. L-Isoleucine + 2-Oxoglutarate <=> (S)-3-Methyl-2-oxopentanoic acid + L-Glutamate (R02199, EC 2.6.1.42). Catalysed by branched-chain amino acid aminotransferase: D0907_09505.

[Reaction sequence 7]
(1) 5-Phospho-alpha-D-ribose 1-diphosphate + L-Glutamine <=> 5-Phosphoribosylamine. 5-Phosphoribosylamine + Diphosphate + L-Glutamate <=> L-Glutamine + 5-Phospho-alpha-D-ribose 1-diphosphate + H2O (R01072, EC 2.4.2.14). Catalysed by amidophosphoribosyltransferase: D0907_05365.
(2) 5-Phosphoribosylamine <=> 5'-Phosphoribosylglycinamide. ATP + 5-Phosphoribosylamine + Glycine <=> ADP + Orthophosphate + 5'-Phosphoribosylglycinamide (R04144, EC 6.3.4.13). Catalysed by phosphoribosylamine---glycine ligase: D0907_03025.
(3) 5'-Phosphoribosylglycinamide <=> 5'-Phosphoribosyl-N-formylglycinamide. 10-Formyltetrahydrofolate + 5'-Phosphoribosylglycinamide <=> Tetrahydrofolate + 5'-Phosphoribosyl-N-formylglycinamide (R04325, EC 2.1.2.2). Catalysed by phosphoribosylglycinamide formyltransferase 1: D0907_06505.
(4) 5'-Phosphoribosyl-N-formylglycinamide <=> 2-(Formamido)-N1-(5'-phosphoribosyl)acetamidine. ATP + 5'-Phosphoribosyl-N-formylglycinamide + L-Glutamine + H2O <=> ADP + Orthophosphate + 2-(Formamido)-N1-(5'-phosphoribosyl)acetamidine + L-Glutamate (R04463, EC 6.3.5.3). Catalysed by phosphoribosylformylglycinamidine synthase: D0907_03120.
(5) 2-(Formamido)-N1-(5'-phosphoribosyl)acetamidine <=> Aminoimidazole ribotide. ATP + 2-(Formamido)-N1-(5'-phosphoribosyl)acetamidine <=> ADP + Orthophosphate + Aminoimidazole ribotide (R04208, EC 6.3.3.1). Catalysed by phosphoribosylformylglycinamidine cyclo-ligase: D0907_06510.
(6) Aminoimidazole ribotide <=> 5-Carboxyamino-1-(5-phospho-D-ribosyl)imidazole. ATP + Aminoimidazole ribotide + HCO3- <=> ADP + Orthophosphate + 5-Carboxyamino-1-(5-phospho-D-ribosyl)imidazole (R07404, EC 6.3.4.18). Catalysed by 5-(carboxyamino)imidazole ribonucleotide synthase: D0907_08495.
(7) 5-Carboxyamino-1-(5-phospho-D-ribosyl)imidazole <=> 1-(5-Phospho-D-ribosyl)-5-amino-4-imidazolecarboxylate (R07405, EC 5.4.99.18). Catalysed by 5-(carboxyamino)imidazole ribonucleotide mutase: purE (D0907_08500).
(8) 1-(5-Phospho-D-ribosyl)-5-amino-4-imidazolecarboxylate <=> 1-(5'-Phosphoribosyl)-5-amino-4-(N-succinocarboxamide)-imidazole. ATP + 1-(5-Phospho-D-ribosyl)-5-amino-4-imidazolecarboxylate + L-Aspartate <=> ADP + Orthophosphate + 1-(5'-Phosphoribosyl)-5-amino-4-(N-succinocarboxamide)-imidazole (R04591, EC 6.3.2.6). Catalysed by phosphoribosylaminoimidazole-succinocarboxamide synthase: D0907_02875.
(9) 1-(5'-Phosphoribosyl)-5-amino-4-(N-succinocarboxamide)-imidazole <=> 1-(5'-Phosphoribosyl)-5-amino-4-imidazolecarboxamide. 1-(5'-Phosphoribosyl)-5-amino-4-(N-succinocarboxamide)-imidazole <=> Fumarate + 1-(5'-Phosphoribosyl)-5-amino-4-imidazolecarboxamide (R04559, EC 4.3.2.2). Catalysed by adenylosuccinate lyase: D0907_07455.
(10) 1-(5'-Phosphoribosyl)-5-amino-4-imidazolecarboxamide <=> 1-(5'-Phosphoribosyl)-5-formamido-4-imidazolecarboxamide. 10-Formyltetrahydrofolate + 1-(5'-Phosphoribosyl)-5-amino-4-imidazolecarboxamide <=> Tetrahydrofolate + 1-(5'-Phosphoribosyl)-5-formamido-4-imidazolecarboxamide (R04560, EC 2.1.2.3). Catalysed by phosphoribosylaminoimidazolecarboxamide formyltransferase / IMP cyclohydrolase: purH (D0907_03035).
(11) 1-(5'-Phosphoribosyl)-5-formamido-4-imidazolecarboxamide <=> IMP. IMP + H2O <=> 1-(5'-Phosphoribosyl)-5-formamido-4-imidazolecarboxamide (R01127, EC 3.5.4.10). Catalysed by phosphoribosylaminoimidazolecarboxamide formyltransferase / IMP cyclohydrolase: purH.

[Reaction sequence 8]
(1) L-Glutamate <=> L-Glutamyl-tRNA(Glu). tRNA(Glu) + L-Glutamate + ATP <=> L-Glutamyl-tRNA(Glu) + Diphosphate + AMP (R05578, EC 6.1.1.17). Catalysed by glutamyl-tRNA synthetase: D0907_03865.
(2) L-Glutamyl-tRNA(Glu) <=> (S)-4-Amino-5-oxopentanoate. L-Glutamyl-tRNA(Glu) + NADPH + H+ <=> (S)-4-Amino-5-oxopentanoate + tRNA(Glu) + NADP+ (R04109, EC 1.2.1.70). Catalysed by glutamyl-tRNA reductase: D0907_10420.
(3) (S)-4-Amino-5-oxopentanoate <=> 5-Aminolevulinate. 5-Aminolevulinate <=> (S)-4-Amino-5-oxopentanoate (R02272, EC 5.4.3.8). Catalysed by glutamate-1-semialdehyde 2,1-aminomutase: hemL (D0907_12485).
(4) 5-Aminolevulinate <=> Porphobilinogen. 2 5-Aminolevulinate <=> Porphobilinogen + 2 H2O (R00036, EC 4.2.1.24). Catalysed by porphobilinogen synthase: D0907_15945.
(5) Porphobilinogen <=> Hydroxymethylbilane. 4 Porphobilinogen + H2O <=> Hydroxymethylbilane + 4 Ammonia (R00084, EC 2.5.1.61). Catalysed by hydroxymethylbilane synthase: D0907_00800.
(6) Hydroxymethylbilane <=> Uroporphyrinogen III. Hydroxymethylbilane <=> Uroporphyrinogen III + H2O (R03165, EC 4.2.1.75). Catalysed by uroporphyrinogen III methyltransferase / synthase: D0907_00805.
(7) Uroporphyrinogen III <=> Coproporphyrinogen III. Uroporphyrinogen III <=> Coproporphyrinogen III + 4 CO2 (R03197, EC 4.1.1.37). Catalysed by uroporphyrinogen decarboxylase: D0907_15700.
(8) Coproporphyrinogen III <=> Protoporphyrinogen IX. Coproporphyrinogen III + Oxygen <=> Protoporphyrinogen IX + 2 CO2 + 2 H2O (R03220, EC 1.3.3.3). Catalysed by coproporphyrinogen III oxidase: D0907_00360. Alternatively: Coproporphyrinogen III + 2 S-Adenosyl-L-methionine <=> Protoporphyrinogen IX + 2 CO2 + 2 L-Methionine + 2 5'-Deoxyadenosine (R06895, EC 1.3.98.3). Catalysed by oxygen-independent coproporphyrinogen III oxidase: hemN (D0907_02130).
(9) Protoporphyrinogen IX <=> Protoporphyrin. Protoporphyrinogen IX + 3 Acceptor <=> Protoporphyrin + 3 Reduced acceptor (R12605, EC 1.3.99.-). Catalysed by protoporphyrinogen IX oxidase: D0907_12475.
(10) Protoporphyrin <=> Heme. Protoporphyrin + Fe2+ <=> Heme + 2 H+ (R00310, EC 4.98.1.1). Catalysed by protoporphyrin/coproporphyrin ferrochelatase: D0907_18815.

[Reaction sequence 9]
(1) 5-Phospho-alpha-D-ribose 1-diphosphate <=> 1-(5-Phospho-D-ribosyl)-ATP. 1-(5-Phospho-D-ribosyl)-ATP + Diphosphate <=> ATP + 5-Phospho-alpha-D-ribose 1-diphosphate (R01071, EC 2.4.2.17). Catalysed by ATP phosphoribosyltransferase: D0907_17020.
(2) 1-(5-Phospho-D-ribosyl)-ATP <=> Phosphoribosyl-AMP. 1-(5-Phospho-D-ribosyl)-ATP + H2O <=> Phosphoribosyl-AMP + Diphosphate (R04035, EC 3.6.1.31). Catalysed by phosphoribosyl-AMP cyclohydrolase / phosphoribosyl-ATP pyrophosphohydrolase: D0907_16985.
(3) Phosphoribosyl-AMP <=> 5-(5-Phospho-D-ribosylaminoformimino)-1-(5-phosphoribosyl)-imidazole-4-carboxamide. Phosphoribosyl-AMP + H2O <=> 5-(5-Phospho-D-ribosylaminoformimino)-1-(5-phosphoribosyl)-imidazole-4-carboxamide (R04037, EC 3.5.4.19). Catalysed by phosphoribosyl-AMP cyclohydrolase / phosphoribosyl-ATP pyrophosphohydrolase: D0907_16985.
(4) 5-(5-Phospho-D-ribosylaminoformimino)-1-(5-phosphoribosyl)-imidazole-4-carboxamide <=> N-(5'-Phospho-D-1'-ribulosylformimino)-5-amino-1-(5''-phospho-D-ribosyl)-4-imidazolecarboxamide (R04640, EC 5.3.1.16). Catalysed by phosphoribosylformimino-5-aminoimidazole carboxamide ribotide isomerase: D0907_16995.
(5) N-(5'-Phospho-D-1'-ribulosylformimino)-5-amino-1-(5''-phospho-D-ribosyl)-4-imidazolecarboxamide <=> D-erythro-1-(Imidazol-4-yl)glycerol 3-phosphate. N-(5'-Phospho-D-1'-ribulosylformimino)-5-amino-1-(5''-phospho-D-ribosyl)-4-imidazolecarboxamide + L-Glutamine <=> D-erythro-1-(Imidazol-4-yl)glycerol 3-phosphate + 1-(5'-Phosphoribosyl)-5-amino-4-imidazolecarboxamide + L-Glutamate (R04558, EC 4.3.2.10). Catalysed by imidazole glycerol-phosphate synthase subunit HisF: hisF (D0907_16990); imidazole glycerol-phosphate synthase subunit HisH: hisH (D0907_17000).
(6) D-erythro-1-(Imidazol-4-yl)glycerol 3-phosphate <=> 3-(Imidazol-4-yl)-2-oxopropyl phosphate. D-erythro-1-(Imidazol-4-yl)glycerol 3-phosphate <=> 3-(Imidazol-4-yl)-2-oxopropyl phosphate + H2O (R03457, EC 4.2.1.19). Catalysed by imidazoleglycerol-phosphate dehydratase / histidinol-phosphatase: hisB (D0907_17005).
(7) 3-(Imidazol-4-yl)-2-oxopropyl phosphate <=> L-Histidinol phosphate. L-Histidinol phosphate + 2-Oxoglutarate <=> 3-(Imidazol-4-yl)-2-oxopropyl phosphate + L-Glutamate (R03243, EC 2.6.1.9). Catalysed by histidinol-phosphate aminotransferase: D0907_17010.
(8) L-Histidinol phosphate <=> L-Histidinol. L-Histidinol phosphate + H2O <=> L-Histidinol + Orthophosphate (R03013, EC 3.1.3.15). Catalysed by imidazoleglycerol-phosphate dehydratase / histidinol-phosphatase: hisB.
(9) L-Histidinol <=> L-Histidinal. L-Histidinol + NAD+ <=> L-Histidinal + NADH + H+ (R03012, EC 1.1.1.23). Catalysed by histidinol dehydrogenase: hisD (D0907_17015).
(10) L-Histidinal <=> L-Histidine. L-Histidinal + H2O + NAD+ <=> L-Histidine + NADH + H+ (R01163, EC 1.1.1.23). Catalysed by histidinol dehydrogenase: hisD.

[Reaction sequence 10]
(1) alpha-D-Glucose <=> alpha-D-Glucose 6-phosphate. ATP + alpha-D-Glucose <=> ADP + alpha-D-Glucose 6-phosphate (R01786, EC 2.7.1.2). Catalysed by glucokinase: glk (D0907_07280).
(2) alpha-D-Glucose 6-phosphate <=> D-Fructose 6-phosphate. Reaction R13199 (D0907_05940), as in step 9 of reaction sequence 5.
(3) D-Fructose 6-phosphate <=> D-Fructose 1,6-bisphosphate. ATP + D-Fructose 6-phosphate <=> ADP + D-Fructose 1,6-bisphosphate (R00756, EC 2.7.1.11). Catalysed by ATP-dependent phosphofructokinase / diphosphate-dependent phosphofructokinase: D0907_17815.
(4) D-Fructose 1,6-bisphosphate <=> Glycerone phosphate + D-Glyceraldehyde 3-phosphate (R01068, EC 4.1.2.13). Catalysed by fructose-bisphosphate aldolase, class II: D0907_03660.
(5) Glycerone phosphate <=> D-Glyceraldehyde 3-phosphate. D-Glyceraldehyde 3-phosphate <=> Glycerone phosphate (R01015, EC 5.3.1.1). Catalysed by triosephosphate isomerase (TIM): D0907_10745.
(6) D-Glyceraldehyde 3-phosphate <=> 3-Phospho-D-glyceroyl phosphate. D-Glyceraldehyde 3-phosphate + Orthophosphate + NAD+ <=> 3-Phospho-D-glyceroyl phosphate + NADH + H+ (R01061, EC 1.2.1.12). Catalysed by glyceraldehyde 3-phosphate dehydrogenase (phosphorylating): D0907_06800, gap (D0907_07300).
(7) 3-Phospho-D-glyceroyl phosphate <=> 3-Phospho-D-glycerate. ATP + 3-Phospho-D-glycerate <=> ADP + 3-Phospho-D-glyceroyl phosphate (R01512, EC 2.7.2.3). Catalysed by phosphoglycerate kinase: pgk (D0907_03655).
(8) 3-Phospho-D-glycerate <=> 2-Phospho-D-glycerate. 2-Phospho-D-glycerate <=> 3-Phospho-D-glycerate (R01518, EC 5.4.2.12). Catalysed by 2,3-bisphosphoglycerate-independent phosphoglycerate mutase: D0907_13820.
(9) 2-Phospho-D-glycerate <=> Phosphoenolpyruvate. 2-Phospho-D-glycerate <=> Phosphoenolpyruvate + H2O (R00658, EC 4.2.1.11). Catalysed by enolase 1/2/3: D0907_12050.
(10) Phosphoenolpyruvate <=> Pyruvate. ATP + Pyruvate <=> ADP + Phosphoenolpyruvate (R00200, EC 2.7.1.40). Catalysed by pyruvate kinase: pyk (D0907_08770).

[Reaction sequence 11]
(1) L-Aspartate <=> 4-Phospho-L-aspartate. ATP + L-Aspartate <=> ADP + 4-Phospho-L-aspartate (R00480, EC 2.7.2.4). Catalysed by aspartate kinase: D0907_04260, lysC (D0907_09795); bifunctional aspartokinase / homoserine dehydrogenase 1: D0907_12770; bifunctional aspartokinase / homoserine dehydrogenase 2: D0907_14535.
(2) 4-Phospho-L-aspartate <=> L-Aspartate 4-semialdehyde. L-Aspartate 4-semialdehyde + Orthophosphate + NADP+ <=> 4-Phospho-L-aspartate + NADPH + H+ (R02291, EC 1.2.1.11). Catalysed by aspartate-semialdehyde dehydrogenase: D0907_10640, asd (D0907_17365).
(3) L-Aspartate 4-semialdehyde <=> (2S,4S)-4-Hydroxy-2,3,4,5-tetrahydrodipicolinate. L-Aspartate 4-semialdehyde + Pyruvate <=> (2S,4S)-4-Hydroxy-2,3,4,5-tetrahydrodipicolinate + H2O (R10147, EC 4.3.3.7). Catalysed by 4-hydroxy-tetrahydrodipicolinate synthase: D0907_01365, dapA (D0907_16510).
(4) (2S,4S)-4-Hydroxy-2,3,4,5-tetrahydrodipicolinate <=> 2,3,4,5-Tetrahydrodipicolinate. 2,3,4,5-Tetrahydrodipicolinate + NAD+ + H2O <=> (2S,4S)-4-Hydroxy-2,3,4,5-tetrahydrodipicolinate + NADH + H+ (R04198, EC 1.17.1.8). Catalysed by 4-hydroxy-tetrahydrodipicolinate reductase: D0907_09895. Alternatively: 2,3,4,5-Tetrahydrodipicolinate + NADP+ + H2O <=> (2S,4S)-4-Hydroxy-2,3,4,5-tetrahydrodipicolinate + NADPH + H+ (R04199, EC 1.17.1.8). Catalysed by 4-hydroxy-tetrahydrodipicolinate reductase: D0907_09895.
(5) 2,3,4,5-Tetrahydrodipicolinate <=> N-Succinyl-2-L-amino-6-oxoheptanedioate. Succinyl-CoA + 2,3,4,5-Tetrahydrodipicolinate + H2O <=> CoA + N-Succinyl-2-L-amino-6-oxoheptanedioate (R04365, EC 2.3.1.117). Catalysed by 2,3,4,5-tetrahydropyridine-2,6-dicarboxylate N-succinyltransferase: D0907_01360, dapD (D0907_05565).
(6) N-Succinyl-2-L-amino-6-oxoheptanedioate <=> N-Succinyl-LL-2,6-diaminoheptanedioate. N-Succinyl-LL-2,6-diaminoheptanedioate + 2-Oxoglutarate <=> N-Succinyl-2-L-amino-6-oxoheptanedioate + L-Glutamate (R04475, EC 2.6.1.17). Catalysed by acetylornithine/N-succinyldiaminopimelate aminotransferase: D0907_15385, D0907_16690.
(7) N-Succinyl-LL-2,6-diaminoheptanedioate <=> LL-2,6-Diaminoheptanedioate. N-Succinyl-LL-2,6-diaminoheptanedioate + H2O <=> Succinate + LL-2,6-Diaminoheptanedioate (R02734, EC 3.5.1.18). Catalysed by succinyl-diaminopimelate desuccinylase: D0907_07125, D0907_11125.
(8) LL-2,6-Diaminoheptanedioate <=> meso-2,6-Diaminoheptanedioate (R02735, EC 5.1.1.7). Catalysed by diaminopimelate epimerase: D0907_00770.
(9) meso-2,6-Diaminoheptanedioate <=> L-Lysine. meso-2,6-Diaminoheptanedioate <=> L-Lysine + CO2 (R00451, EC 4.1.1.20). Catalysed by diaminopimelate decarboxylase: lysA (D0907_00775), D0907_01355.

[Reaction sequence 12 (genes listed for only part of it)]
(1) L-Aspartate <=> 4-Phospho-L-aspartate. Reaction R00480 (D0907_04260, lysC, D0907_12770, D0907_14535), as in step 1 of reaction sequence 11.
(2) 4-Phospho-L-aspartate <=> L-Aspartate 4-semialdehyde. Reaction R02291 (D0907_10640, asd), as in step 2 of reaction sequence 11.
(3) L-Aspartate 4-semialdehyde <=> L-Homoserine. L-Homoserine + NAD+ <=> L-Aspartate 4-semialdehyde + NADH + H+ (R01773, EC 1.1.1.3). Catalysed by bifunctional aspartokinase / homoserine dehydrogenase 1: D0907_12770; bifunctional aspartokinase / homoserine dehydrogenase 2: D0907_14535. Alternatively: L-Homoserine + NADP+ <=> L-Aspartate 4-semialdehyde + NADPH + H+ (R01775, EC 1.1.1.3). Catalysed by bifunctional aspartokinase / homoserine dehydrogenase 1: D0907_12770; bifunctional aspartokinase / homoserine dehydrogenase 2: D0907_14535.
(4) L-Homoserine <=> O-Succinyl-L-homoserine. Succinyl-CoA + L-Homoserine <=> CoA + O-Succinyl-L-homoserine (R01777, EC 2.3.1.46). Catalysed by homoserine O-acetyltransferase/O-succinyltransferase: D0907_15980; homoserine O-succinyltransferase/O-acetyltransferase: D0907_12310.
(5) O-Succinyl-L-homoserine <=> L-Cystathionine. O-Succinyl-L-homoserine + L-Cysteine <=> L-Cystathionine + Succinate (R03260, EC 2.5.1.48). Catalysed by cystathionine gamma-synthase: metB (D0907_14540).
(6) From the product of step 3: L-Homoserine <=> O-Phospho-L-homoserine. ATP + L-Homoserine <=> ADP + O-Phospho-L-homoserine (R01771, EC 2.7.1.39). Catalysed by homoserine kinase: D0907_12765.
(7) O-Phospho-L-homoserine <=> L-Cystathionine. Reaction R13363. No gene is listed for this step.
(8) L-Cystathionine <=> L-Homocysteine. L-Cystathionine + H2O <=> L-Homocysteine + Ammonia + Pyruvate (R01286, EC 4.4.1.13). Catalysed by cysteine-S-conjugate beta-lyase: D0907_06630.
(9) L-Homocysteine <=> L-Methionine. 5-Methyltetrahydrofolate + L-Homocysteine <=> Tetrahydrofolate + L-Methionine (R00946, EC 2.1.1.13). Catalysed by 5-methyltetrahydrofolate--homocysteine methyltransferase: D0907_12300, D0907_12305. Alternatively: 5-Methyltetrahydropteroyltri-L-glutamate + L-Homocysteine <=> Tetrahydropteroyltri-L-glutamate + L-Methionine (R04405, EC 2.1.1.14). Catalysed by 5-methyltetrahydropteroyltriglutamate--homocysteine methyltransferase: D0907_18995.

[Reaction sequence 13]
(1) Cob(II)yrinate a,c diamide <=> Adenosyl cobyrinate a,c diamide. 2 ATP + 2 Cob(II)yrinate a,c diamide + [Reduced NADPH---hemoprotein reductase] <=> 2 Triphosphate + 2 Adenosyl cobyrinate a,c diamide + [Oxidized NADPH---hemoprotein reductase] (R12184, EC 2.5.1.17). Catalysed by cob(I)alamin adenosyltransferase: cobO (D0907_12585).
(2) Adenosyl cobyrinate a,c diamide <=> Adenosyl cobyrinate hexaamide. Adenosyl cobyrinate a,c diamide + 4 L-Glutamine + 4 ATP + 4 H2O <=> Adenosyl cobyrinate hexaamide + 4 L-Glutamate + 4 Orthophosphate + 4 ADP (R05225, EC 6.3.5.10). Catalysed by adenosylcobyric acid synthase: D0907_12590.
(3) Adenosyl cobyrinate hexaamide <=> Adenosyl cobinamide. ATP + Adenosyl cobyrinate hexaamide + (R)-1-Aminopropan-2-ol <=> ADP + Orthophosphate + Adenosyl cobinamide (R07302, EC 6.3.1.10). Catalysed by adenosylcobinamide-phosphate synthase: D0907_04320.
(4) Adenosyl cobinamide <=> Adenosyl cobinamide phosphate. Adenosyl cobinamide + ATP <=> Adenosyl cobinamide phosphate + ADP (R05221, EC 2.7.1.156). Catalysed by adenosylcobinamide kinase / adenosylcobinamide-phosphate guanylyltransferase: D0907_12595. Alternatively: Adenosyl cobinamide + GTP <=> Adenosyl cobinamide phosphate + GDP (R06558, EC 2.7.1.156). Catalysed by adenosylcobinamide kinase / adenosylcobinamide-phosphate guanylyltransferase: D0907_12595.
- Alternative to steps 3-4: Adenosyl cobyrinate hexaamide <=> Adenosyl cobinamide phosphate. Adenosyl cobyrinate hexaamide + D-1-Aminopropan-2-ol O-phosphate + ATP <=> Adenosyl cobinamide phosphate + ADP + Orthophosphate (R06529, EC 6.3.1.10). Catalysed by adenosylcobinamide-phosphate synthase: D0907_04320.
(5) Adenosyl cobinamide phosphate <=> Adenosine-GDP-cobinamide. Adenosyl cobinamide phosphate + GTP <=> Adenosine-GDP-cobinamide + Diphosphate (R05222, EC 2.7.7.62). Catalysed by adenosylcobinamide kinase / adenosylcobinamide-phosphate guanylyltransferase: D0907_12595.
(6) New starting compound: Dimethylbenzimidazole <=> N1-(5-Phospho-alpha-D-ribosyl)-5,6-dimethylbenzimidazole. Nicotinate D-ribonucleotide + Dimethylbenzimidazole <=> Nicotinate + N1-(5-Phospho-alpha-D-ribosyl)-5,6-dimethylbenzimidazole + H+ (R04148, EC 2.4.2.21). Catalysed by nicotinate-nucleotide--dimethylbenzimidazole phosphoribosyltransferase: cobT (D0907_12605).
(7) N1-(5-Phospho-alpha-D-ribosyl)-5,6-dimethylbenzimidazole <=> alpha-Ribazole. N1-(5-Phospho-alpha-D-ribosyl)-5,6-dimethylbenzimidazole + H2O <=> alpha-Ribazole + Orthophosphate (R04594, EC 3.1.3.73). Catalysed by alpha-ribazole phosphatase: D0907_12620.
(8) Adenosine-GDP-cobinamide + alpha-Ribazole <=> Cobamide coenzyme. Cobamide coenzyme + GMP <=> Adenosine-GDP-cobinamide + alpha-Ribazole (R05223, EC 2.7.8.26). Catalysed by adenosylcobinamide-GDP ribazoletransferase: D0907_12600.

[Reaction sequence 14]
(1) GTP <=> 2,5-Diamino-6-(5-phospho-D-ribosylamino)pyrimidin-4(3H)-one. GTP + 4 H2O <=> Formate + 2,5-Diamino-6-(5-phospho-D-ribosylamino)pyrimidin-4(3H)-one + 2 Orthophosphate (R00425, EC 3.5.4.25). Catalysed by GTP cyclohydrolase II: D0907_04240; 3,4-dihydroxy 2-butanone 4-phosphate synthase / GTP cyclohydrolase II: D0907_12730, D0907_20410.
(2) 2,5-Diamino-6-(5-phospho-D-ribosylamino)pyrimidin-4(3H)-one <=> 5-Amino-6-(5'-phosphoribosylamino)uracil. 2,5-Diamino-6-(5-phospho-D-ribosylamino)pyrimidin-4(3H)-one + H2O <=> 5-Amino-6-(5'-phosphoribosylamino)uracil + Ammonia (R03459, EC 3.5.4.26). Catalysed by diaminohydroxyphosphoribosylaminopyrimidine deaminase / 5-amino-6-(5-phosphoribosylamino)uracil reductase: ribD (D0907_12740).
(3) 5-Amino-6-(5'-phosphoribosylamino)uracil <=> 5-Amino-6-(5'-phospho-D-ribitylamino)uracil. 5-Amino-6-(5'-phospho-D-ribitylamino)uracil + NADP+ <=> 5-Amino-6-(5'-phosphoribosylamino)uracil + NADPH + H+ (R03458, EC 1.1.1.193). Catalysed by diaminohydroxyphosphoribosylaminopyrimidine deaminase / 5-amino-6-(5-phosphoribosylamino)uracil reductase: ribD.
(4) 5-Amino-6-(5'-phospho-D-ribitylamino)uracil <=> 5-Amino-6-(1-D-ribitylamino)uracil. 5-Amino-6-(5'-phospho-D-ribitylamino)uracil + H2O <=> 5-Amino-6-(1-D-ribitylamino)uracil + Orthophosphate (R07280, EC 3.1.3.104). Catalysed by FMN hydrolase / 5-amino-6-(5-phospho-D-ribitylamino)uracil phosphatase: D0907_00755.
(5) New starting compound: D-Ribulose 5-phosphate <=> L-3,4-Dihydroxybutan-2-one 4-phosphate. D-Ribulose 5-phosphate <=> L-3,4-Dihydroxybutan-2-one 4-phosphate + Formate (R07281, EC 4.1.99.12). Catalysed by 3,4-dihydroxy 2-butanone 4-phosphate synthase / GTP cyclohydrolase II: D0907_12730, D0907_20410.
(6) 5-Amino-6-(1-D-ribitylamino)uracil + L-3,4-Dihydroxybutan-2-one 4-phosphate <=> 6,7-Dimethyl-8-(D-ribityl)lumazine. 5-Amino-6-(1-D-ribitylamino)uracil + L-3,4-Dihydroxybutan-2-one 4-phosphate <=> 6,7-Dimethyl-8-(D-ribityl)lumazine + 2 H2O + Orthophosphate (R04457, EC 2.5.1.78). Catalysed by 6,7-dimethyl-8-ribityllumazine synthase: D0907_12725.
(7) 6,7-Dimethyl-8-(D-ribityl)lumazine <=> Riboflavin. 2 6,7-Dimethyl-8-(D-ribityl)lumazine <=> Riboflavin + 5-Amino-6-(1-D-ribitylamino)uracil (R00066, EC 2.5.1.9). Catalysed by riboflavin synthase: D0907_09005, D0907_12735.
(8) Riboflavin <=> FMN. ATP + Riboflavin <=> ADP + FMN (R00549, EC 2.7.1.26). Catalysed by riboflavin kinase / FMN adenylyltransferase: D0907_11080.
(9) FMN <=> FAD. ATP + FMN <=> Diphosphate + FAD (R00161, EC 2.7.7.2). Catalysed by riboflavin kinase / FMN adenylyltransferase: D0907_11080.

[Reaction sequence 15]
(1) L-Leucine <=> 4-Methyl-2-oxopentanoate. L-Leucine + 2-Oxoglutarate <=> 4-Methyl-2-oxopentanoate + L-Glutamate (R01090, EC 2.6.1.42). Catalysed by branched-chain amino acid aminotransferase: D0907_09505.
(2) 4-Methyl-2-oxopentanoate + Enzyme N6-(lipoyl)lysine => [Dihydrolipoyllysine-residue (2-methylpropanoyl)transferase] S-(3-methylbutanoyl)dihydrolipoyllysine. 4-Methyl-2-oxopentanoate + Thiamin diphosphate <=> 3-Methyl-1-hydroxybutyl-ThPP + CO2 (R07601, EC 1.2.4.4). Catalysed by 2-oxoisovalerate dehydrogenase E1 component subunit alpha: D0907_08675; 2-oxoisovalerate dehydrogenase E1 component subunit beta: D0907_08670. Then: 3-Methyl-1-hydroxybutyl-ThPP + Enzyme N6-(lipoyl)lysine <=> [Dihydrolipoyllysine-residue (2-methylpropanoyl)transferase] S-(3-methylbutanoyl)dihydrolipoyllysine + Thiamin diphosphate (R07602, EC 1.2.4.4). Catalysed by 2-oxoisovalerate dehydrogenase E1 component subunit alpha: D0907_08675; 2-oxoisovalerate dehydrogenase E1 component subunit beta: D0907_08670.
(3) [Dihydrolipoyllysine-residue (2-methylpropanoyl)transferase] S-(3-methylbutanoyl)dihydrolipoyllysine <=> 3-Methylbutanoyl-CoA + Enzyme N6-(dihydrolipoyl)lysine. 3-Methylbutanoyl-CoA + Enzyme N6-(dihydrolipoyl)lysine <=> CoA + [Dihydrolipoyllysine-residue (2-methylpropanoyl)transferase] S-(3-methylbutanoyl)dihydrolipoyllysine (R04097, EC 2.3.1.168). Catalysed by 2-oxoisovalerate dehydrogenase E2 component (dihydrolipoyl transacylase): D0907_08665.
(4) Enzyme N6-(dihydrolipoyl)lysine <=> Enzyme N6-(lipoyl)lysine. Reaction R07618 (lpdA), as in step 6 of reaction sequence 3.
(5) From the product of step 3: 3-Methylbutanoyl-CoA <=> 3-Methylcrotonyl-CoA. 3-Methylbutanoyl-CoA + FAD <=> 3-Methylcrotonyl-CoA + FADH2 (R04095, EC 1.3.8.4). Catalysed by isovaleryl-CoA dehydrogenase: D0907_07990.
(6) 3-Methylcrotonyl-CoA <=> 3-Methylglutaconyl-CoA. ATP + 3-Methylcrotonyl-CoA + HCO3- <=> ADP + Orthophosphate + 3-Methylglutaconyl-CoA (R04138, EC 6.4.1.4). Catalysed by 3-methylcrotonyl-CoA carboxylase alpha subunit: D0907_07975; 3-methylcrotonyl-CoA carboxylase beta subunit: D0907_07985.
(7) 3-Methylglutaconyl-CoA <=> (S)-3-Hydroxy-3-methylglutaryl-CoA. (S)-3-Hydroxy-3-methylglutaryl-CoA <=> 3-Methylglutaconyl-CoA + H2O (R02085, EC 4.2.1.18). Catalysed by methylglutaconyl-CoA hydratase: D0907_07980.
(8) (S)-3-Hydroxy-3-methylglutaryl-CoA <=> Acetoacetate. (S)-3-Hydroxy-3-methylglutaryl-CoA <=> Acetyl-CoA + Acetoacetate (R01360, EC 4.1.3.4). Catalysed by hydroxymethylglutaryl-CoA lyase: D0907_07970.

[Reaction sequence 16]
(1) Chorismate <=> 4-Hydroxybenzoate. 4-Hydroxybenzoate + Pyruvate <=> Chorismate (R01302, EC 4.1.3.40). Catalysed by chorismate lyase: D0907_03205.
(2) 4-Hydroxybenzoate + all-trans-Polyprenyl diphosphate <=> 4-Hydroxy-3-polyprenylbenzoate. all-trans-Polyprenyl diphosphate + 4-Hydroxybenzoate <=> 4-Hydroxy-3-polyprenylbenzoate + Diphosphate (R05000, EC 2.5.1.39). Catalysed by 4-hydroxybenzoate polyprenyltransferase: D0907_03210.
(3) 4-Hydroxy-3-polyprenylbenzoate <=> 2-Polyprenylphenol. 2-Polyprenylphenol + CO2 <=> 4-Hydroxy-3-polyprenylbenzoate (R04985, EC 4.1.1.98). Catalysed by 4-hydroxy-3-polyprenylbenzoate decarboxylase: D0907_00835; flavin prenyltransferase: D0907_03275.
(4) 2-Polyprenylphenol <=> 2-Polyprenyl-6-hydroxyphenol. 2-Polyprenylphenol + NADPH + H+ + Oxygen <=> 2-Polyprenyl-6-hydroxyphenol + NADP+ + H2O (R08768, EC 1.14.13.240). Catalysed by 2-polyprenylphenol 6-hydroxylase: D0907_04445.
(5) 2-Polyprenyl-6-hydroxyphenol <=> 2-Polyprenyl-6-methoxyphenol. 2-Polyprenyl-6-hydroxyphenol + S-Adenosyl-L-methionine <=> 2-Polyprenyl-6-methoxyphenol + S-Adenosyl-L-homocysteine (R08769, EC 2.1.1.222). Catalysed by 2-polyprenyl-6-hydroxyphenyl methylase / 3-demethylubiquinone-9 3-methyltransferase: ubiG (D0907_07750).
(6) 2-Polyprenyl-6-methoxyphenol <=> 2-Methoxy-6-all-trans-polyprenyl-1,4-benzoquinol. 2-Polyprenyl-6-methoxyphenol + Oxygen <=> 2-Methoxy-6-all-trans-polyprenyl-1,4-benzoquinol + H2O (R12658, EC 1.14.13.-). Catalysed by 2-octaprenyl-6-methoxyphenol hydroxylase: D0907_04440.
(7) 2-Methoxy-6-all-trans-polyprenyl-1,4-benzoquinol <=> 5-Methoxy-2-methyl-3-(all-trans-polyprenyl)benzene-1,4-diol. S-Adenosyl-L-methionine + 2-Methoxy-6-all-trans-polyprenyl-1,4-benzoquinol <=> S-Adenosyl-L-homocysteine + 5-Methoxy-2-methyl-3-(all-trans-polyprenyl)benzene-1,4-diol (R09737, EC 2.1.1.201). Catalysed by demethylmenaquinone methyltransferase / 2-methoxy-6-polyprenyl-1,4-benzoquinol methylase: ubiE (D0907_15900).
(8) 5-Methoxy-2-methyl-3-(all-trans-polyprenyl)benzene-1,4-diol <=> 3-Demethylubiquinol. 5-Methoxy-2-methyl-3-(all-trans-polyprenyl)benzene-1,4-diol + Reduced acceptor + Oxygen <=> 3-Demethylubiquinol + Acceptor + H2O (R12067, EC 1.14.99.60). Catalysed by 3-demethoxyubiquinol 3-hydroxylase: D0907_10505.
(9) 3-Demethylubiquinol <=> Ubiquinol. S-Adenosyl-L-methionine + 3-Demethylubiquinol <=> S-Adenosyl-L-homocysteine + Ubiquinol (R12657, EC 2.1.1.64). Catalysed by 2-polyprenyl-6-hydroxyphenyl methylase / 3-demethylubiquinone-9 3-methyltransferase: ubiG.

[Reaction sequence 17]
(1) ADP <=> dADP. dADP + Thioredoxin disulfide + H2O <=> Thioredoxin + ADP (R02017, EC 1.17.4.1). Catalysed by ribonucleoside-diphosphate reductase alpha chain: D0907_07740; ribonucleoside-diphosphate reductase beta chain: D0907_07735.
(2) dADP <=> dATP. ATP + dADP <=> ADP + dATP (R01137, EC 2.7.4.6). Catalysed by nucleoside-diphosphate kinase: D0907_19125.
(3) New starting compound: GDP <=> dGDP. dGDP + Thioredoxin disulfide + H2O <=> GDP + Thioredoxin (R02019, EC 1.17.4.1). Catalysed by ribonucleoside-diphosphate reductase alpha chain: D0907_07740; ribonucleoside-diphosphate reductase beta chain: D0907_07735.
(4) dGDP <=> dGTP. ATP + dGDP <=> ADP + dGTP (R01857, EC 2.7.4.6). Catalysed by nucleoside-diphosphate kinase: D0907_19125.
(5) New starting compound: CDP <=> dCDP. dCDP + Thioredoxin disulfide + H2O <=> Thioredoxin + CDP (R02024, EC 1.17.4.1). Catalysed by ribonucleoside-diphosphate reductase alpha chain: D0907_07740; ribonucleoside-diphosphate reductase beta chain: D0907_07735.
(6) dCDP <=> dCTP. ATP + dCDP <=> ADP + dCTP (R02326, EC 2.7.4.6). Catalysed by nucleoside-diphosphate kinase: D0907_19125.
(7) New starting compound: UDP <=> dUDP. dUDP + Thioredoxin disulfide + H2O <=> Thioredoxin + UDP (R02018, EC 1.17.4.1). Catalysed by ribonucleoside-diphosphate reductase alpha chain: D0907_07740; ribonucleoside-diphosphate reductase beta chain: D0907_07735.
(8) dUDP <=> dUTP. ATP + dUDP <=> ADP + dUTP (R02331, EC 2.7.4.6). Catalysed by nucleoside-diphosphate kinase: D0907_19125.

[Reaction sequence 18]
(1) Oxaloacetate <=> Phosphoenolpyruvate. ATP + Oxaloacetate <=> ADP + Phosphoenolpyruvate + CO2 (R00341, EC 4.1.1.49). Catalysed by phosphoenolpyruvate carboxykinase (ATP): D0907_01695.
(2) Phosphoenolpyruvate <=> 2-Phospho-D-glycerate. Reaction R00658 (D0907_12050), as in step 9 of reaction sequence 10.
(3) 2-Phospho-D-glycerate <=> 3-Phospho-D-glycerate. Reaction R01518 (D0907_13820), as in step 8 of reaction sequence 10.
(4) 3-Phospho-D-glycerate <=> 3-Phospho-D-glyceroyl phosphate. Reaction R01512 (pgk), as in step 7 of reaction sequence 10.
(5) 3-Phospho-D-glyceroyl phosphate <=> D-Glyceraldehyde 3-phosphate. Reaction R01061 (D0907_06800, gap), as in step 6 of reaction sequence 10.
(6) D-Glyceraldehyde 3-phosphate <=> Glycerone phosphate. Reaction R01015 (D0907_10745), as in step 5 of reaction sequence 10.
(7) Glycerone phosphate + D-Glyceraldehyde 3-phosphate <=> D-Fructose 1,6-bisphosphate. Reaction R01068 (D0907_03660), as in step 4 of reaction sequence 10.
(8) D-Fructose 1,6-bisphosphate <=> D-Fructose 6-phosphate. D-Fructose 1,6-bisphosphate + H2O <=> D-Fructose 6-phosphate + Orthophosphate (R00762, EC 3.1.3.11). Catalysed by fructose-1,6-bisphosphatase I: D0907_02920.

[Reaction sequence 19]
(1) L-Glutamyl-tRNA(Glu) <=> (S)-4-Amino-5-oxopentanoate. Reaction R04109 (D0907_10420), as in step 2 of reaction sequence 8.
(2) (S)-4-Amino-5-oxopentanoate <=> 5-Aminolevulinate. Reaction R02272 (hemL), as in step 3 of reaction sequence 8.
(3) 5-Aminolevulinate <=> Porphobilinogen. Reaction R00036 (D0907_15945), as in step 4 of reaction sequence 8.
(4) Porphobilinogen <=> Hydroxymethylbilane. Reaction R00084 (D0907_00800), as in step 5 of reaction sequence 8.

Name of this pathway: Metabolic pathways - Pseudoalteromonas lipolytica
KEGG pathway pdj01100
